# Selenocompound metabolism - Dietzia sp. DQ12-45-1b
KEGG pathway did00450
Organism: Dietzia sp. DQ12-45-1b (Prokaryotes > Bacteria > Actinomycetota > Dietzia)
Projected from a reference pathway through KEGG orthologs, so not all of it need apply to this organism.
Only part of this genome's gene assignments is listed here.
Class: Metabolism > Metabolism of other amino acids

Reactions:
L-Selenocysteine => L-Alanine + Hydrogen selenide. L-Selenocysteine + Reduced acceptor <=> Hydrogen selenide + L-Alanine + Acceptor (R03599, EC 4.4.1.16). Catalysed by cysteine desulfurase / selenocysteine lyase: GJR88_02608.
